AGORA 1.03 Lactobacillus pentosus KCA1: Pyrimidine synthesis
Organism: Lactobacillus pentosus KCA1
23 reactions and 18 genes.

1. Carbamoyl-Phosphate Synthase (Glutamine-Hydrolysing), EC 6.3.5.5
   2 ATP + L-glutamine + H2O + Bicarbonate => 2 ADP + Carbamoyl phosphate + L-glutamate(1-) + 2 H+ + phosphate  (cytosol)
   Genes: 1136177.4.peg.1156 or 1136177.4.peg.1157 or 1136177.4.peg.2147 or 1136177.4.peg.2148 or 1136177.4.peg.29 or 1136177.4.peg.30

2. aspartate carbamoyltransferase, EC 2.1.3.2
   L-aspartate(1-) + Carbamoyl phosphate => N-Carbamoyl-L-aspartate + H+ + phosphate  (cytosol)
   Genes: 1136177.4.peg.1525 or 1136177.4.peg.2150

3. Dihydroorotase, EC 3.5.2.3
   (S)-dihydroorotate + H2O <=> N-Carbamoyl-L-aspartate + H+  (cytosol)
   Genes: 1136177.4.peg.2149

4. CTP Synthase (Glutamine), EC 6.3.4.2
   ATP + L-glutamine + H2O + UTP => ADP + CTP + L-glutamate(1-) + 2 H+ + phosphate  (cytosol)
   Genes: 1136177.4.peg.2775

5. dihydoorotic acid dehydrogenase (quinone8)
   (S)-dihydroorotate + Ubiquinone-8 => Orotate + Ubiquinol-8  (cytosol)
   Genes: 1136177.4.peg.2146

6. Orotidine-5-phosphate pyrophosphate phosphoribosyltransferase
   Orotate + 5-Phospho-alpha-D-ribose 1-diphosphate => Orotidine 5-phosphate + Diphosphate  (cytosol)
   Genes: 1136177.4.peg.2144

7. Orotidine-5-Phosphate Decarboxylase, EC 4.1.1.23
   H+ + Orotidine 5-phosphate => CO2 + UMP  (cytosol)
   Genes: 1136177.4.peg.2145

8. dihydroorotic acid (menaquinone-8)
   (S)-dihydroorotate + Menaquinone 8 => Menaquinol 8 + Orotate  (cytosol)
   Genes: 1136177.4.peg.2146

9. Uridine Kinase (ATP:Uridine), EC 2.7.1.213, 2.7.1.48
   ATP + Uridine => ADP + H+ + UMP  (cytosol)
   Genes: g.24585.CDS.1737

10. cytidine kinase (dCTP:Cytidine)
   Cytidine + dCTP => CMP + dCDP + H+  (cytosol)
   Genes: g.24585.CDS.1737

11. cytidine kinase (dUTP:Cytidine)
   Cytidine + dUTP => CMP + dUDP + H+  (cytosol)
   Genes: g.24585.CDS.1737

12. cytidine kinase (dATP:Cytidine)
   Cytidine + dATP => CMP + dADP + H+  (cytosol)
   Genes: g.24585.CDS.1737

13. cytidine kinase (dGTP:Cytidine)
   Cytidine + dGTP => CMP + dGDP + H+  (cytosol)
   Genes: g.24585.CDS.1737

14. cytidine kinase (dTTP:Cytidine)
   Cytidine + dTTP => CMP + dTDP + H+  (cytosol)
   Genes: g.24585.CDS.1737

15. uridine kinase (GTP:Uridine), EC 2.7.1.48
   GTP + Uridine => GDP + H+ + UMP  (cytosol)
   Genes: g.24585.CDS.1737

16. Urik3, EC 2.7.1.48
   ITP(3-) + Uridine => H+ + IDP(3-) + UMP  (cytosol)
   Genes: g.24585.CDS.1737

17. uridine kinase (UTP:Uridine)
   Uridine + UTP => H+ + UDP + UMP  (cytosol)
   Genes: g.24585.CDS.1737

18. uridine kinase (dCTP:Uridine)
   dCTP + Uridine => dCDP + H+ + UMP  (cytosol)
   Genes: g.24585.CDS.1737

19. uridine kinase (dUTP:Uridine)
   dUTP + Uridine => dUDP + H+ + UMP  (cytosol)
   Genes: g.24585.CDS.1737

20. uridine kinase (dATP:Uridine)
   dATP + Uridine => dADP + H+ + UMP  (cytosol)
   Genes: g.24585.CDS.1737

21. uridine kinase (dGTP:Uridine)
   dGTP + Uridine => dGDP + H+ + UMP  (cytosol)
   Genes: g.24585.CDS.1737

22. uridine kinase (dTTP:Uridine)
   dTTP + Uridine => dTDP + H+ + UMP  (cytosol)
   Genes: g.24585.CDS.1737

23. yUMP synthetase
   alpha-D-Ribose 5-phosphate + uracil <=> H2O + Pseudouridine 5-phosphate  (cytosol)
   Genes: (g.24585.CDS.2 and g.24585.CDS.949) or (unknown gene and g.24585.CDS.1115 and unknown gene and g.24585.CDS.332 and unknown genes

Genes: 1136177.4.peg.1525, 1136177.4.peg.2150, 1136177.4.peg.1156, 1136177.4.peg.1157, 1136177.4.peg.2147, 1136177.4.peg.2148, 1136177.4.peg.29, 1136177.4.peg.30, 1136177.4.peg.2775, 1136177.4.peg.2146, 1136177.4.peg.2149, 1136177.4.peg.2145, 1136177.4.peg.2144, g.24585.CDS.1737, g.24585.CDS.2, g.24585.CDS.949, g.24585.CDS.1115, g.24585.CDS.332